Glyoxylate and dicarboxylate metabolism in Mycobacterium kansasii
Subsystem of 1768.0 (lanl/friendlyNets), a genome-scale metabolic model of Mycobacterium kansasii. It holds 9 reactions and 14 genes.
The model file names no subsystems; reactions are grouped by the subsystem or pathway that their identifiers have in BiGG, VMH, KEGG or MetaCyc, so a group may be only a fragment of its pathway.

reaction | equation | compartment | EC | gene rule | PMID
rxn02168_c0: (3R)-3-Hydroxybutanoyl-CoA hydro-lyase | (R)-3-Hydroxybutanoyl-CoA <=> Crotonyl-CoA + H2O | cytosol | 4.2.1.55 | WP_042311745.1 | -
rxn00336_c0: isocitrate glyoxylate-lyase (succinate-forming) | Isocitrate <=> Succinate + Glyoxalate | cytosol | 4.1.3.1 | WP_023370377.1 or WP_023365833.1 or WP_083128491.1 | -
rxn00006_c0: hydrogen-peroxide:hydrogen-peroxide oxidoreductase | 2 H2O + O2 => 2 H2O2 | cytosol | 1.11.1.21, 1.11.1.6 | WP_023369451.1 or WP_023364424.1 or WP_023368703.1 | -
rxn01395_c0: oxalyl-CoA carboxy-lyase (formyl-CoA-forming) | Oxalyl-CoA + H+ => Formyl-CoA + CO2 | cytosol | 4.1.1.8 | WP_083128628.1 | -
rxn00691_c0: 10-Formyltetrahydrofolate amidohydrolase | H2O + 10-Formyltetrahydrofolate => Formate + H+ + Tetrahydrofolate | cytosol | 3.5.1.10 | WP_023372231.1 | -
rxn00371_c0: Formate:NAD+ oxidoreductase | NAD + Formate => NADH + CO2 | cytosol | 1.17.1.9, 1.2.1.2 | WP_023368682.1 or WP_103799528.1 | -
rxn12822_c0: L-Glutamate:ferredoxin oxidoreductase (transaminating) | 2 L-Glutamate + 2 Oxidizedferredoxin <=> 2-Oxoglutarate + L-Glutamine + 2 H+ + 2 Reducedferredoxin | cytosol | 1.4.7.1 | WP_103797893.1 | -
rxn00980_c0: 2-Phosphoglycolate phosphohydrolase | 2-Phosphoglycolate + H2O => Phosphate + Glycolate | cytosol | 3.1.3.18 | WP_036393368.1 | -
rxn00333_c0: Glycolate:oxygen 2-oxidoreductase | Glycolate + O2 => H2O2 + Glyoxalate | cytosol | 1.1.3.15 | WP_036392832.1 | -

Genes: WP_042311745.1, WP_023370377.1, WP_023365833.1, WP_083128491.1, WP_023369451.1, WP_023364424.1, WP_023368703.1, WP_083128628.1, WP_036392832.1, WP_023372231.1, WP_103797893.1, WP_023368682.1, WP_103799528.1, WP_036393368.1